pyrimidine deoxyribonucleotides de novo biosynthesis III in an organism or community that the file does not name
Subsystem of Yakk_modified_4 (Clem-Jos/pairwise_tool_comp), a genome-scale metabolic model of an organism or community that the file does not name. It holds 8 reactions and 5 genes.
The model file names no subsystems; reactions are grouped by the subsystem or pathway that their identifiers have in BiGG, VMH, KEGG or MetaCyc, so a group may be only a fragment of its pathway.

- TMP_c + ATP_c -> TDP_c + ADP_c in the cytoplasm. ATP:dTMP phosphotransferase, encoded by COBRAProtein221 [Amuc_1884].
- TDP_c + ATP_c -> TTP_c + ADP_c in the cytoplasm. ATP:nucleoside-diphosphate phosphatransferase, encoded by COBRAProtein245 [Amuc_1580].
- Red Thioredoxin c + UDP_c -> Ox Thioredoxin c + DUDP_c + WATER_c in the cytoplasm. UDPREDUCT-RXN, encoded by COBRAProtein468 [Amuc_1970].
- DUDP_c + ATP_c -> DUTP_c + ADP_c in the cytoplasm. ATP:nucleoside-diphosphate phosphatransferase, encoded by COBRAProtein245 [Amuc_1580].
- DUTP_c + WATER_c <-> DUMP_c + PPI_c + HYDROGEN MOLECULE c in the cytoplasm. dUTP nucleotidohydrolase, encoded by COBRAProtein96 [Amuc_0571].
- CTP_c + WATER_c -> CDP_c + HYDROGEN MOLECULE c + Pi_c in the cytoplasm. CTP diphosphohydrolase, encoded by COBRAProtein103 [Amuc_0959].
- Red Thioredoxin c + CDP_c -> Ox Thioredoxin c + DCDP_c + WATER_c in the cytoplasm. CDPREDUCT-RXN, encoded by COBRAProtein468 [Amuc_1970].
- DCDP_c + ATP_c -> DCTP_c + ADP_c in the cytoplasm. ATP:nucleoside-diphosphate phosphatransferase, encoded by COBRAProtein245 [Amuc_1580].